Cardiolipin Biosynthesis CL(11:0/12:0/i-12:0/a-17:0) (PW185006)

Organism: Homo sapiens
Category: Metabolic

Summary
Cardiolipin (CL) is an important component of the inner mitochondrial membrane where it constitutes about 20% of the total lipid composition. It is essential for the optimal function of numerous enzymes that are involved in mitochondrial energy metabolism (Wikipedia). Cardiolipin biosynthesis occurs mainly in the mitochondria, but there also exists an alternative synthesis route for CDP-diacylglycerol that takes place in the endoplasmic reticulum. This second route may supplement this pathway. All membrane-localized enzymes are coloured dark green in the image. First, dihydroxyacetone phosphate (or glycerone phosphate) from glycolysis is used by the cytosolic enzyme glycerol-3-phosphate dehydrogenase [NAD(+)] to synthesize sn-glycerol 3-phosphate. Second, the mitochondrial outer membrane enzyme glycerol-3-phosphate acyltransferase esterifies an acyl-group to the sn-1 position of sn-glycerol 3-phosphate to form 1-acyl-sn-glycerol 3-phosphate (lysophosphatidic acid or LPA). Third, the enzyme 1-acyl-sn-glycerol-3-phosphate acyltransferase converts LPA into phosphatidic acid (PA or 1,2-diacyl-sn-glycerol 3-phosphate) by esterifying an acyl-group to the sn-2 position of the glycerol backbone. PA is then transferred to the inner mitochondrial membrane to continue cardiolipin synthesis. Fourth, magnesium-dependent phosphatidate cytidylyltransferase catalyzes the conversion of PA into CDP-diacylglycerol. Fifth, CDP-diacylglycerol--glycerol-3-phosphate 3-phosphatidyltransferase synthesizes phosphatidylglycerophosphate (PGP). Sixth, phosphatidylglycerophosphatase and protein-tyrosine phosphatase dephosphorylates PGP to form phosphatidylglycerol (PG). Last, cardiolipin synthase catalyzes the synthesis of cardiolipin by transferring a phosphatidyl group from a second CDP-diacylglycerol to PG. It requires a divalent metal cation cofactor.

Proteins
Glycerol-3-phosphate dehydrogenase [NAD(+)], cytoplasmic (GPD1, P21695); 1-Acyl-sn-glycerol-3-phosphate acyltransferase epsilon (AGPAT5, Q9NUQ2); Phosphatidate cytidylyltransferase 2 (CDS2, O95674); CDP-diacylglycerol--glycerol-3-phosphate 3-phosphatidyltransferase, mitochondrial (PGS1, Q32NB8); Phosphatidylglycerophosphatase and protein-tyrosine phosphatase 1 (PTPMT1, Q8WUK0); Cardiolipin synthase (CRLS1, Q9UJA2); Glycerol-3-phosphate acyltransferase

Genes in the diagram
GPAM

Metabolites
CDP-DG(i-12:0/a-17:0); Coenzyme A; Cytidine monophosphate; Cytidine triphosphate; Dihydroxyacetone phosphate; Glycerol 3-phosphate; Hydrogen Ion; Lauroyl-CoA; NAD; NADH; PG(16:0/16:0); Phosphate; Pyrophosphate; Undecanoyl-CoA; Water

Reactions among these elements
1. Dihydroxyacetone phosphate + NADH => Glycerol 3-phosphate + NAD; catalysed by Glycerol-3-phosphate dehydrogenase [NAD(+)], cytoplasmic (GPD1)

References
PMID 16678169, PMID 21173190, PMID 22409430, PMID 18238778